Reactions with no subsystem in Lactiplantibacillus plantarum (part 2 of 2)
Subsystem of Lactobacillus plantarum strain Nizo1838 (Tjmoutinho/Lactobacillus), a genome-scale metabolic model of Lactiplantibacillus plantarum. It holds 276 reactions and 236 genes.

reaction | equation | compartment | EC | gene rule | PMID
rxn05436_c: 10-methyl-trans-dodec-2-enoyl-ACP:NAD+ oxidoreductase (A-specific) | NADH + H+ + 10-methyl-trans-dodec-2-enoyl-ACP => NAD + 10-methyl-dodecanoyl-ACP | cytosol | 1.3.1.0 | 1590_._228_._peg_._1370 | -
rxn05375_c: 10-methyl-dodecanoyl-ACP:malonyl-[acyl-carrier-protein] C-acyltransferase (decarboxylating) | Malonyl-acyl-carrierprotein- + 10-methyl-dodecanoyl-ACP => CO2 + ACP + 12-methyl-3-oxo-tetra-decanoyl-ACP | cytosol | 2.3.1.0 | (1590_._228_._peg_._1360 or 1590_._228_._peg_._29) and 1590_._228_._peg_._1364 | -
rxn05376_c: 12-methyl-3-oxo-tetra-decanoyl-ACP:NADP+ oxidoreductase | NADPH + H+ + 12-methyl-3-oxo-tetra-decanoyl-ACP => NADP + 12-methyl-3-hydroxy-tetra-decanoyl-ACP | cytosol | 1.1.1.0 | - | -
rxn05377_c: 12-methyl-3-hydroxy-tetra-decanoyl-ACP hydro-lyase | 12-methyl-3-hydroxy-tetra-decanoyl-ACP => H2O + 12-methyl-trans-tetra-dec-2-enoyl-ACP | cytosol | 4.2.1.0 | - | -
rxn05437_c: 12-methyl-trans-tetra-dec-2-enoyl-ACP:NAD+ oxidoreductase (A-specific) | NADH + H+ + 12-methyl-trans-tetra-dec-2-enoyl-ACP => NAD + 12-methyl-tetra-decanoyl-ACP | cytosol | 1.3.1.0 | 1590_._228_._peg_._1370 | -
rxn05379_c: 12-methyl-tetra-decanoyl-ACP:malonyl-[acyl-carrier-protein] C-acyltransferase (decarboxylating) | Malonyl-acyl-carrierprotein- + 12-methyl-tetra-decanoyl-ACP => CO2 + ACP + 14-methyl-3-oxo-hexa-decanoyl-ACP | cytosol | 2.3.1.0 | (1590_._228_._peg_._1360 or 1590_._228_._peg_._29) and 1590_._228_._peg_._1364 | -
rxn05380_c: 14-methyl-3-oxo-hexa-decanoyl-ACP:NADP+ oxidoreductase | NADPH + H+ + 14-methyl-3-oxo-hexa-decanoyl-ACP => NADP + 14-methyl-3-hydroxy-hexa-decanoyl-ACP | cytosol | 1.1.1.0 | - | -
rxn05381_c: 14-methyl-3-hydroxy-hexa-decanoyl-ACP hydro-lyase | 14-methyl-3-hydroxy-hexa-decanoyl-ACP => H2O + 14-methyl-trans-hexa-dec-2-enoyl-ACP | cytosol | 4.2.1.0 | - | -
rxn05438_c: 14-methyl-trans-hexa-dec-2-enoyl-ACP:NAD+ oxidoreductase (A-specific) | NADH + H+ + 14-methyl-trans-hexa-dec-2-enoyl-ACP => NAD + 14-methyl-hexa-decanoyl-ACP | cytosol | 1.3.1.0 | 1590_._228_._peg_._1370 | -
rxn13783_c: DNA replication | => DNA replication | cytosol | - | 1590_._228_._peg_._1389 and 1590_._228_._peg_._1405 and 1590_._228_._peg_._1621 and 1590_._228_._peg_._1780 and 1590_._228_._peg_._2613 and 1590_._228_._peg_._2614 and 1590_._228_._peg_._2617 and 1590_._228_._peg_._2618 and 1590_._228_._peg_._2620 and 1590_._228_._peg_._366 and 1590_._228_._peg_._367 and 1590_._228_._peg_._374 and 1590_._228_._peg_._399 and 1590_._228_._peg_._408 and 1590_._228_._peg_._409 and 1590_._228_._peg_._417 and 1590_._228_._peg_._643 and 1590_._228_._peg_._69 and 1590_._228_._peg_._76 | -
rxn03046_c: ATP:guanidinoethyyl-methyl-phosphate phosphotransferase | ATP + Guanidinoethyl methyl phosphate <=> ADP + H+ + N'-Phosphoguanidinoethyl methyl phosphate | cytosol | 2.7.3.7 | 1590_._228_._peg_._208 | -
rxn00771_c: ATP:D-ribose-5-phosphate 1-phosphotransferase | ATP + H+ + ribose-5-phosphate <=> ADP + Ribose 1,5-bisphosphate | cytosol | 2.7.1.18 | 1590_._228_._peg_._2131 | -
rxn10304_c: isopentadecanoyl-lipoteichoic acid synthesis (n=24), linked, glucose substituted | 24 UDP-glucose + Isopentadecanoyllipoteichoic acid (n=24), linked, unsubstituted <=> 24 UDP + Isopentadecanoyllipoteichoic acid (n=24), linked, glucose substituted | cytosol | 2.4.1.52 | 1590_._228_._peg_._2352 or 1590_._228_._peg_._2357 or 1590_._228_._peg_._2358 or 1590_._228_._peg_._2360 | -
rxn10225_c: isohexadecanoyl-phosphatidate cytidylyltransferase | CTP + 1,2-diisohexadecanoyl-sn-glycerol 3-phosphate <=> PPi + H+ + CDP-1,2-diisohexadecanoylglycerol | cytosol | 2.7.7.41 | 1590_._228_._peg_._2851 | -
rxn03463_c: rxn03463 | CMP-N-acetylneuraminate + GT1a <=> CMP + H+ + GQ1 | cytosol | 2.4.99.8 | 1590_._228_._peg_._1417 | -
rxn00816_c: Lactose galactohydrolase | H2O + LACT <=> D-Glucose + Galactose | cytosol | 3.2.1.108, 3.2.1.23 | 1590_._228_._peg_._856 or 1590_._228_._peg_._855 | -
rxn08934_c: Maltodextrin glucosidase (maltopentaose) | H2O + Maltopentaose <=> D-Glucose + Maltotetraose | cytosol | - | 1590_._228_._peg_._1863 or 1590_._228_._peg_._1866 or 1590_._228_._peg_._2803 | -
rxn08935_c: Maltodextrin glucosidase (maltohexaose) | H2O + Maltohexaose <=> D-Glucose + Maltopentaose | cytosol | - | 1590_._228_._peg_._1863 or 1590_._228_._peg_._1866 or 1590_._228_._peg_._2803 | -
rxn08933_c: Maltodextrin glucosidase (maltotetraose) | H2O + Maltotetraose <=> D-Glucose + Amylotriose | cytosol | - | 1590_._228_._peg_._1863 or 1590_._228_._peg_._1866 or 1590_._228_._peg_._2803 | -
rxn00223_c: D-glucose aldose-ketose-isomerase | D-Glucose <=> D-Fructose | cytosol | 5.3.1.5 | 1590_._228_._peg_._2014 | -
rxn00547_c: ATP:D-fructose 6-phosphotransferase | ATP + D-Fructose <=> ADP + H+ + D-fructose-6-phosphate | cytosol | 2.7.1.1, 2.7.1.4 | 1590_._228_._peg_._1858 or 1590_._228_._peg_._930 | -
rxn00557_c: ITP:D-fructose-6-phosphate 1-phosphotransferase | ITP + D-fructose-6-phosphate <=> H+ + IDP + D-fructose-1,6-bisphosphate | cytosol | 2.7.1.11 | 1590_._228_._peg_._2276 or 1590_._228_._peg_._2375 | -
rxn00556_c: UTP:D-fructose-6-phosphate 1-phosphotransferase | UTP + D-fructose-6-phosphate <=> UDP + H+ + D-fructose-1,6-bisphosphate | cytosol | 2.7.1.11 | 1590_._228_._peg_._2276 or 1590_._228_._peg_._2375 | -
rxn04043_c: ADP:D-fructose-6-phosphate 1-phosphotransferase | ADP + D-fructose-6-phosphate <=> AMP + 2 H+ + D-fructose-1,6-bisphosphate | cytosol | 2.7.1.146 | 1590_._228_._peg_._1205 or 1590_._228_._peg_._2587 | -
rxn00554_c: CTP:D-fructose-6-phosphate 1-phosphotransferase | CTP + D-fructose-6-phosphate <=> H+ + CDP + D-fructose-1,6-bisphosphate | cytosol | 2.7.1.11 | 1590_._228_._peg_._2276 or 1590_._228_._peg_._2375 | -
rxn00546_c: D-Mannitol-1-phosphate:NAD+ 5-oxidoreductase | NAD + D-mannitol-1-phosphate <=> NADH + H+ + D-fructose-6-phosphate | cytosol | 1.1.1.17 | 1590_._228_._peg_._796 or 1590_._228_._peg_._796 | -
rxn00559_c: D-mannose-6-phosphate aldose-ketose-isomerase | D-mannose-6-phosphate <=> D-fructose-6-phosphate | cytosol | 5.3.1.8 | 1590_._228_._peg_._2128 | -
rxn00558_c: D-glucose-6-phosphate aldose-ketose-isomerase | D-glucose-6-phosphate <=> D-fructose-6-phosphate | cytosol | 5.3.1.9 | 1590_._228_._peg_._2014 | -
rxn08936_c: Maltodextrin glucosidase (maltoheptaose) | H2O + Maltoheptaose <=> D-Glucose + Maltohexaose | cytosol | - | 1590_._228_._peg_._1863 or 1590_._228_._peg_._1866 or 1590_._228_._peg_._2803 | -
rxn05814_c: ATP:nucleoside-phosphate phosphotransferase | ATP + Nucleoside phosphate <=> ADP + NDP | cytosol | 2.7.4.4 | 1590_._228_._peg_._1408 | -
rxn10317_c: myristoyl-lipoteichoic acid synthesis (n=24), unlinked, D-alanine substituted | 24 ATP + 24 D-Alanine + Myristoyllipoteichoic acid (n=24), linked, unsubstituted => 24 PPi + 24 AMP + 50 H+ + Myristoyllipoteichoic acid (n=24), linked, D-alanine substituted | cytosol | - | 1590_._228_._peg_._2881 | -
rxn00953_c: L-Serine hydro-lyase (adding homocysteine) | L-Serine + Homocysteine <=> H2O + Cystathionine | cytosol | 4.2.1.22 | 1590_._228_._peg_._815 or 1590_._228_._peg_._815 | -
rxn08308_c: CDP-diacylglycerol synthetase (n-C14:1) | CTP + 1,2-ditetradec-7-enoyl-sn-glycerol 3-phosphate <=> PPi + H+ + CDP-1,2-ditetradec-7-enoylglycerol | cytosol | 2.7.7.41 | 1590_._228_._peg_._2851 | -
rxn08971_c: NADH dehydrogenase (menaquinone-8 & 0 protons) | NADH + H+ + Menaquinone 8 => NAD + Menaquinol 8 | cytosol | 1.6.5.3 | 1590_._228_._peg_._1483 | -
rxn08976_c: quinone reductase | NADH + H+ + 2-Demethylmenaquinone 8 => NAD + 2-Demethylmenaquinol 8 | cytosol | 1.6.5.2, 1.6.5.3 | 1590_._228_._peg_._1483 | -
rxn03185_c: rxn03185 | CMP-N-acetylneuraminate + GD1a <=> CMP + H+ + GT1b | cytosol | 2.4.99.8 | 1590_._228_._peg_._1417 | -
rxn02687_c: rxn02687 | NAD + (R)-Mandelate <=> NADH + H+ + Benzoylformate | cytosol | 1.1.1.379, 1.2.1.- | 1590_._228_._peg_._696 | -
rxn02703_c: ATP:sedoheptulose 1-phosphotransferase | ATP + Volemulose <=> ADP + Sedoheptulose 1-phosphate | cytosol | 2.7.1.3 | 1590_._228_._peg_._1925 | -
rxn08521_c: reduced-riboflavin:NAD+ oxidoreductase | NADH + 2 H+ + Riboflavin <=> NAD + Reduced riboflavin | cytosol | 1.5.1.30, 1.5.1.41 | 1590_._228_._peg_._1420 | -
rxn02113_c: 2-Acetolactate carboxy-lyase | H+ + ALCTT => CO2 + ACTN | cytosol | 4.1.1.5 | 1590_._228_._peg_._2871 | -
rxn10060_c: NAD kinase (dTTP) | NAD + TTP <=> NADP + H+ + dTDP | cytosol | 2.7.1.23 | 1590_._228_._peg_._2298 | -
rxn12638_c: methionyl aminopeptidase | H2O + gly-pro-L => Glycine + L-Proline | cytosol | - | 1590_._228_._peg_._816 or 1590_._228_._peg_._1424 | -
rxn10222_c: isotetradecanoyl-phosphatidate cytidylyltransferase | CTP + 1,2-diisotetradecanoyl-sn-glycerol 3-phosphate <=> PPi + H+ + CDP-1,2-diisotetradecanoylglycerol | cytosol | 2.7.7.41 | 1590_._228_._peg_._2851 | -
rxn08792_c: lactate oxidation | L-Lactate + Ubiquinone-8 => Pyruvate + Ubiquinol-8 | cytosol | 1.1.2.3 | 1590_._228_._peg_._1151 or 1590_._228_._peg_._1655 or 1590_._228_._peg_._1950 or 1590_._228_._peg_._2158 or 1590_._228_._peg_._340 | -
rxn02185_c: 2-Acetolactate pyruvate-lyase (carboxylating) | TPP + ALCTT <=> Pyruvate + 2-Hydroxyethyl-ThPP | cytosol | 2.2.1.6 | 1590_._228_._peg_._2281 | -
rxn03848_c: Biuret amidohydrolase | H2O + H+ + Biuret <=> CO2 + NH3 + Urea | cytosol | 3.5.1.84 | 1590_._228_._peg_._1890 or 1590_._228_._peg_._553 | -
rxn00798_c: D-ribose aldose-ketose-isomerase | D-Ribose <=> D-Ribulose | cytosol | 5.3.1.20 | 1590_._228_._peg_._1346 | -
rxn10322_c: isopentadecanoyl-lipoteichoic acid synthesis (n=24), unlinked, D-alanine substituted | 24 ATP + 24 D-Alanine + Isopentadecanoyllipoteichoic acid (n=24), linked, unsubstituted => 24 PPi + 24 AMP + 48 H+ + Isopentadecanoyllipoteichoic acid (n=24), linked, D-alanine substituted | cytosol | - | 1590_._228_._peg_._2881 | -
rxn05450_c: 14-methyl-trans-pentadec-2-enoyl-ACP:NAD+ oxidoreductase (A-specific) | NADH + H+ + 14-methyl-trans-pentadec-2-enoyl-ACP => NAD + 14-methyl-pentadecanoyl-ACP | cytosol | 1.3.1.0 | 1590_._228_._peg_._1370 | -
rxn03406_c: Undecaprenyl-diphospho-N-acetylmuramoyl-(N-acetylglucosamine)- | ATP + NH3 + Undecaprenyl-diphospho-N-acetylmuramoyl-(N-acetylglucosamine)-L-alanyl-D-glutamyl-L-lysyl-D-alanyl-D-alanine => ADP + Phosphate + H+ + Undecaprenyl-diphospho-N-acetylmuramoyl-(N-acetylglucosamine)-L-alanyl-D-glutaminyl-L-lysyl-D-alanyl-D-alanine | cytosol | 6.3.1.2 | 1590_._228_._peg_._583 | -
rxn05448_c: 10-methyl-trans-undec-2-enoyl-ACP:NAD+ oxidoreductase (A-specific) | NADH + H+ + 10-methyl-trans-undec-2-enoyl-ACP => NAD + 10-methyl-undecanoyl-ACP | cytosol | 1.3.1.0 | 1590_._228_._peg_._1370 | -
rxn05425_c: 10-methyl-undecanoyl-ACP:malonyl-[acyl-carrier-protein] C-acyltransferase (decarboxylating) | Malonyl-acyl-carrierprotein- + 10-methyl-undecanoyl-ACP => CO2 + ACP + 12-methyl-3-oxo-tridecanoyl-ACP | cytosol | 2.3.1.0 | (1590_._228_._peg_._1360 or 1590_._228_._peg_._29) and 1590_._228_._peg_._1364 | -
rxn05446_c: 6-methyl-trans-hept-2-enoyl-ACP:NAD+ oxidoreductase (A-specific) | NADH + H+ + 6-methyl-trans-hept-2-enoyl-ACP => NAD + 6-methyl-heptanoyl-ACP | cytosol | 1.3.1.0 | 1590_._228_._peg_._1370 | -
rxn05417_c: 6-methyl-heptanoyl-ACP:malonyl-[acyl-carrier-protein] C-acyltransferase (decarboxylating) | Malonyl-acyl-carrierprotein- + 6-methyl-heptanoyl-ACP => CO2 + ACP + 8-methyl-3-oxo-nonanoyl-ACP | cytosol | 2.3.1.0 | (1590_._228_._peg_._1360 or 1590_._228_._peg_._29) and 1590_._228_._peg_._1364 | -
rxn09562_c: guanylate kinase (GMP:dATP) | H+ + dATP + GMP <=> GDP + dADP | cytosol | - | 1590_._228_._peg_._1408 | -
rxn03282_c: rxn03282 | NAD + 5beta-Cholestane-3alpha,7alpha,26-triol <=> NADH + H+ + 3alpha,7alpha-Dihydroxy-5beta-cholestan-26-al | cytosol | 1.1.1.1 | 1590_._228_._peg_._1354 or 1590_._228_._peg_._1441 or 1590_._228_._peg_._1498 or 1590_._228_._peg_._2592 or 1590_._228_._peg_._728 | -
rxn01259_c: Isomaltose 6-alpha-D-glucanohydrolase | H2O + Brachiose => 2 D-Glucose | cytosol | 3.2.1.10 | 1590_._228_._peg_._1863 or 1590_._228_._peg_._1866 or 1590_._228_._peg_._2803 | -
rxn13784_c: RNA transcription | => RNA transcription | cytosol | - | 1590_._228_._peg_._1390 and 1590_._228_._peg_._1688 and 1590_._228_._peg_._1719 and 1590_._228_._peg_._1720 and 1590_._228_._peg_._2611 and 1590_._228_._peg_._2644 and 1590_._228_._peg_._2645 and 1590_._228_._peg_._2858 and 1590_._228_._peg_._2915 | -
rxn11684_c: farnesyl-diphosphate:farnesyl-diphosphate farnesyltransferase (4,4'-diapophytoene forming) | 2 PPi + 2 H+ + Dehydrosqualene => 2 Farnesyldiphosphate | cytosol | 2.5.1.96 | 1590_._228_._peg_._958 | -
rxn02584_c: N-Methylhexanamide amidohydrolase | H2O + N-Methylhexanamide <=> Methanamine + Hexanoate | cytosol | 3.5.1.39 | 1590_._228_._peg_._1282 | -
rxn08306_c: CDP-diacylglycerol synthetase (n-C12:0) | CTP + 1,2-didodecanoyl-sn-glycerol 3-phosphate <=> PPi + H+ + CDP-1,2-didodecanoylglycerol | cytosol | 2.7.7.41 | 1590_._228_._peg_._2851 | -
rxn02379_c: alpha-D-Hexose 1-phosphate 1,6-phosphomutase | alpha-D-Hexose 1-phosphate <=> alpha-D-Hexose 6-phosphate | cytosol | 5.4.2.2 | 1590_._228_._peg_._2639 or 1590_._228_._peg_._2716 | -
rxn10321_c: isotetradecanoyl-lipoteichoic acid synthesis (n=24), unlinked, D-alanine substituted | 24 ATP + 24 D-Alanine + Isotetradecanoyllipoteichoic acid (n=24), linked, unsubstituted => 24 PPi + 24 AMP + 48 H+ + Isotetradecanoyllipoteichoic acid (n=24), linked, D-alanine substituted | cytosol | - | 1590_._228_._peg_._2881 | -
rxn12643_c: aminopeptidase | H2O + Ala-Leu => L-Alanine + L-Leucine | cytosol | 3.4.13.18 | 1590_._228_._peg_._816 or 1590_._228_._peg_._1424 | -
rxn05872_c: Secondary_alcohol:NAD+ oxidoreductase | NAD + Secondary alcohol <=> NADH + H+ + Ketone | cytosol | 1.1.1.1 | 1590_._228_._peg_._1354 or 1590_._228_._peg_._1441 or 1590_._228_._peg_._1498 or 1590_._228_._peg_._2592 or 1590_._228_._peg_._728 | -
rxn10299_c: myristoyl-lipoteichoic acid synthesis (n=24), linked, glucose substituted | 24 UDP-glucose + Myristoyllipoteichoic acid (n=24), linked, unsubstituted <=> 24 UDP + Myristoyllipoteichoic acid (n=24), linked, glucose substituted | cytosol | 2.4.1.52 | 1590_._228_._peg_._2352 or 1590_._228_._peg_._2357 or 1590_._228_._peg_._2358 or 1590_._228_._peg_._2360 | -
rxn13782_c: Protein biosynthesis | => Protein biosynthesis | cytosol | - | (1590_._228_._peg_._1557 or 1590_._228_._peg_._2978) and (1590_._228_._peg_._2275 or 1590_._228_._peg_._301) and (1590_._228_._peg_._52 or 1590_._228_._peg_._594) and 1590_._228_._peg_._1229 and 1590_._228_._peg_._1256 and 1590_._228_._peg_._1265 and 1590_._228_._peg_._1381 and 1590_._228_._peg_._1385 and 1590_._228_._peg_._1396 and 1590_._228_._peg_._1404 and 1590_._228_._peg_._1425 and 1590_._228_._peg_._1427 and 1590_._228_._peg_._1616 and 1590_._228_._peg_._1617 and 1590_._228_._peg_._1618 and 1590_._228_._peg_._1674 and 1590_._228_._peg_._1675 and 1590_._228_._peg_._1687 and 1590_._228_._peg_._1689 and 1590_._228_._peg_._1690 and 1590_._228_._peg_._1694 and 1590_._228_._peg_._1695 and 1590_._228_._peg_._1696 and 1590_._228_._peg_._1697 and 1590_._228_._peg_._1698 and 1590_._228_._peg_._1699 and 1590_._228_._peg_._1700 and 1590_._228_._peg_._1701 and 1590_._228_._peg_._1702 and 1590_._228_._peg_._1703 and 1590_._228_._peg_._1704 and 1590_._228_._peg_._1705 and 1590_._228_._peg_._1706 and 1590_._228_._peg_._1707 and 1590_._228_._peg_._1708 and 1590_._228_._peg_._1709 and 1590_._228_._peg_._1710 and 1590_._228_._peg_._1711 and 1590_._228_._peg_._1712 and 1590_._228_._peg_._1713 and 1590_._228_._peg_._1716 and 1590_._228_._peg_._1717 and 1590_._228_._peg_._1778 and 1590_._228_._peg_._1779 and 1590_._228_._peg_._1972 and 1590_._228_._peg_._2311 and 1590_._228_._peg_._2364 and 1590_._228_._peg_._2418 and 1590_._228_._peg_._2553 and 1590_._228_._peg_._2612 and 1590_._228_._peg_._2619 and 1590_._228_._peg_._2621 and 1590_._228_._peg_._2623 and 1590_._228_._peg_._271 and 1590_._228_._peg_._2846 and 1590_._228_._peg_._2897 and 1590_._228_._peg_._2898 and 1590_._228_._peg_._2905 and 1590_._228_._peg_._2912 and 1590_._228_._peg_._2913 and 1590_._228_._peg_._309 and 1590_._228_._peg_._347 and 1590_._228_._peg_._352 and 1590_._228_._peg_._46 and 1590_._228_._peg_._47 and 1590_._228_._peg_._57 and 1590_._228_._peg_._58 and 1590_._228_._peg_._604 and 1590_._228_._peg_._605 and 1590_._228_._peg_._639 and 1590_._228_._peg_._640 and 1590_._228_._peg_._642 and 1590_._228_._peg_._784 | -
rxn08310_c: CDP-diacylglycerol synthetase (n-C16:1) | CTP + 1,2-dihexadec-9-enoyl-sn-glycerol 3-phosphate <=> PPi + H+ + CDP-1,2-dihexadec-9-enoylglycerol | cytosol | 2.7.7.41 | 1590_._228_._peg_._2851 | -
rxn10224_c: anteisopentadecanoyl-phosphatidate cytidylyltransferase | CTP + 1,2-dianteisopentadecanoyl-sn-glycerol 3-phosphate <=> PPi + H+ + CDP-1,2-dianteisopentadecanoylglycerol | cytosol | 2.7.7.41 | 1590_._228_._peg_._2851 | -
rxn10316_c: palmitoyl-lipoteichoic acid synthesis (n=24), unlinked, D-alanine substituted | 24 ATP + 24 D-Alanine + Palmitoyllipoteichoic acid (n=24), linked, unsubstituted => 24 PPi + 24 AMP + 48 H+ + Palmitoyllipoteichoic acid (n=24), linked, D-alanine substituted | cytosol | - | 1590_._228_._peg_._2881 | -
rxn10324_c: isohexadecanoyl-lipoteichoic acid synthesis (n=24), unlinked, D-alanine substituted | 24 ATP + 24 D-Alanine + Isohexadecanoyllipoteichoic acid (n=24), linked, unsubstituted => 24 PPi + 24 AMP + 48 H+ + Isohexadecanoyllipoteichoic acid (n=24), linked, D-alanine substituted | cytosol | - | 1590_._228_._peg_._2881 | -
rxn09989_c: Maltodextrin glucosidase (dextrin) | 5 H2O + Dextrin => 6 D-Glucose | cytosol | - | 1590_._228_._peg_._1863 or 1590_._228_._peg_._1866 or 1590_._228_._peg_._2803 | -
rxn10305_c: anteisopentadecanoyl-lipoteichoic acid synthesis (n=24), linked, glucose substituted | 24 UDP-glucose + Anteisopentadecanoyllipoteichoic acid (n=24), linked, unsubstituted <=> 24 UDP + Anteisopentadecanoyllipoteichoic acid (n=24), linked, glucose substituted | cytosol | 2.4.1.52 | 1590_._228_._peg_._2352 or 1590_._228_._peg_._2357 or 1590_._228_._peg_._2358 or 1590_._228_._peg_._2360 | -
rxn02737_c: UDPglucosamine 4-epimerase | UDP-glucosamine <=> UDP-galactosamine | cytosol | 5.1.3.16 | 1590_._228_._peg_._2333 or 1590_._228_._peg_._80 or 1590_._228_._peg_._858 | -
rxn08025_c: Arbutin 6-phosphate glucohydrolase | H2O + Arbutin-6P <=> D-glucose-6-phosphate + Quinol | cytosol | 3.2.1.86 | 1590_._228_._peg_._1105 or 1590_._228_._peg_._1106 or 1590_._228_._peg_._2202 or 1590_._228_._peg_._2305 or 1590_._228_._peg_._266 | -
rxn04020_c: trehalose 6-phosphate:phosphate b-D-glucosyltransferase | Phosphate + Trehalose 6-phosphate <=> D-glucose-6-phosphate + beta-D-Glucose 1-phosphate | cytosol | 2.4.1.216 | 1590_._228_._peg_._2640 | -
rxn09992_c: 6-phospho-beta-glucosidase | H2O + Salicin-6P => D-glucose-6-phosphate + Saligenin | cytosol | - | 1590_._228_._peg_._1105 or 1590_._228_._peg_._1106 or 1590_._228_._peg_._2202 or 1590_._228_._peg_._2305 or 1590_._228_._peg_._266 | -
rxn00265_c: citrate oxaloacetate-lyase (forming acetate from the pro-S carboxymethyl group of citrate) | Citrate <=> Acetate + Oxaloacetate | cytosol | 4.1.3.6 | 1590_._228_._peg_._1649 or 1590_._228_._peg_._1648 or 1590_._228_._peg_._1650 | -
rxn01754_c: ATP:erythritol 4-phosphotransferase | ATP + Phycite <=> ADP + D-Erythritol 4-phosphate | cytosol | 2.7.1.27 | 1590_._228_._peg_._1932 or 1590_._228_._peg_._201 | -
rxn05460_c: 3-Oxooctodecanoyl-ACP:malonyl-[acyl-carrier-protein] C-acyltransferase (decarboxylating) | hexadecanoyl-acp + Malonyl-acyl-carrierprotein- => CO2 + ACP + 3-Oxooctodecanoyl-ACP | cytosol | 2.3.1.0 | (1590_._228_._peg_._1360 or 1590_._228_._peg_._29) and 1590_._228_._peg_._1364 | -
rxn04132_c: rxn04132 | H2O + 5-Hydroxyisourate => CO2 + H+ + (R)-Allantoin | cytosol | - | - | -
rxn08793_c: L-Lactate dehydrogenase (menaquinone) | L-Lactate + Menaquinone 8 => Pyruvate + Menaquinol 8 | cytosol | 1.1.2.3 | 1590_._228_._peg_._1151 or 1590_._228_._peg_._1655 or 1590_._228_._peg_._1950 or 1590_._228_._peg_._2158 or 1590_._228_._peg_._340 | -
rxn10323_c: anteisopentadecanoyl-lipoteichoic acid synthesis (n=24), unlinked, D-alanine substituted | 24 ATP + 24 D-Alanine + Anteisopentadecanoyllipoteichoic acid (n=24), linked, unsubstituted => 24 PPi + 24 AMP + 47 H+ + Anteisopentadecanoyllipoteichoic acid (n=24), linked, D-alanine substituted | cytosol | - | 1590_._228_._peg_._2881 | -
rxn03378_c: Se-Adenosylselenohomocysteine hydrolase | H2O + Se-Adenosylselenohomocysteine <=> Adenosine + Selenohomocysteine | cytosol | 3.3.1.1 | 1590_._228_._peg_._1349 | -
rxn03380_c: L-Serine hydro-lyase (adding homocysteine) | L-Serine + Selenohomocysteine <=> H2O + Selenocystathionine | cytosol | 4.2.1.22 | 1590_._228_._peg_._815 | -
rxn06197_c: ATP:protein-L-histidine N(pi)-phosphotransferase | ATP + Protein histidine <=> ADP + H+ + Protein N-pros-phosphohistidine | cytosol | 2.7.13.1 | 1590_._228_._peg_._1196 or 1590_._228_._peg_._1480 or 1590_._228_._peg_._2693 | -
rxn10303_c: isotetradecanoyl-lipoteichoic acid synthesis (n=24), linked, glucose substituted | 24 UDP-glucose + Isotetradecanoyllipoteichoic acid (n=24), linked, unsubstituted <=> 24 UDP + Isotetradecanoyllipoteichoic acid (n=24), linked, glucose substituted | cytosol | 2.4.1.52 | 1590_._228_._peg_._2352 or 1590_._228_._peg_._2357 or 1590_._228_._peg_._2358 or 1590_._228_._peg_._2360 | -
rxn08312_c: CDP-diacylglycerol synthetase (n-C18:1) | CTP + 1,2-dioctadec-11-enoyl-sn-glycerol 3-phosphate <=> PPi + H+ + CDP-1,2-dioctadec-11-enoylglycerol | cytosol | 2.7.7.41 | 1590_._228_._peg_._2851 | -
rxn06750_c: rxn06750 | CMP-N-acetylneuraminate + GM2 <=> CMP + H+ + GD2 | cytosol | 2.4.99.8 | 1590_._228_._peg_._1417 | -
rxn08309_c: CDP-diacylglycerol synthetase (n-C16:0) | CTP + 1,2-dihexadecanoyl-sn-glycerol 3-phosphate <=> PPi + H+ + CDP-1,2-dihexadecanoylglycerol | cytosol | 2.7.7.41 | 1590_._228_._peg_._2851 | -
rxn03892_c: PPTT | Isopentenyldiphosphate + pendp => PPi + H+ + all-trans-Hexaprenyl diphosphate | cytosol | 2.5.1.-, 2.5.1.33 | (1590_._228_._peg_._1629 or 1590_._228_._peg_._1686) or 1590_._228_._peg_._1685 | -
rxn03891_c: trans-hexaprenyltranstransferase | Isopentenyldiphosphate + all-trans-Hexaprenyl diphosphate => PPi + H+ + all-trans-Heptaprenyl diphosphate | cytosol | 2.5.1.-, 2.5.1.30 | (1590_._228_._peg_._1629 or 1590_._228_._peg_._1686) and 1590_._228_._peg_._1685 | -
rxn12008_c: rxn12008 | Isopentenyldiphosphate + all-trans-Heptaprenyl diphosphate => PPi + H+ + Farnesylfarnesylgeraniol | cytosol | 2.5.1.- | - | -
rxn05445_c: 4-methyl-trans-pent-2-enoyl-ACP:NAD+ oxidoreductase (A-specific) | NADH + H+ + 4-methyl-trans-pent-2-enoyl-ACP => NAD + 4-methyl-pentanoyl-ACP | cytosol | 1.3.1.0 | 1590_._228_._peg_._1370 | -
rxn05413_c: 4-methyl-pentanoyl-ACP:malonyl-[acyl-carrier-protein] C-acyltransferase (decarboxylating) | Malonyl-acyl-carrierprotein- + 4-methyl-pentanoyl-ACP => CO2 + ACP + 6-methyl-3-oxo-heptanoyl-ACP | cytosol | 2.3.1.0 | (1590_._228_._peg_._1360 or 1590_._228_._peg_._29) and 1590_._228_._peg_._1364 | -
rxn05449_c: 12-methyl-trans-tridec-2-enoyl-ACP:NAD+ oxidoreductase (A-specific) | NADH + H+ + 12-methyl-trans-tridec-2-enoyl-ACP => NAD + 12-methyl-tridecanoyl-ACP | cytosol | 1.3.1.0 | 1590_._228_._peg_._1370 | -
rxn05429_c: 12-methyl-tridecanoyl-ACP:malonyl-[acyl-carrier-protein] C-acyltransferase (decarboxylating) | Malonyl-acyl-carrierprotein- + 12-methyl-tridecanoyl-ACP => CO2 + ACP + 14-methyl-3-oxo-pentadecanoyl-ACP | cytosol | 2.3.1.0 | (1590_._228_._peg_._1360 or 1590_._228_._peg_._29) and 1590_._228_._peg_._1364 | -
rxn06870_c: [Protein]-L-serine epimerase | Protein serine <=> [Protein]-D-serine | cytosol | 5.1.1.16 | 1590_._228_._peg_._1221 | -
rxn00773_c: ADP:D-ribose-5-phosphate adenylyltransferase | ADP + ribose-5-phosphate <=> Phosphate + ADPribose | cytosol | 2.7.7.35 | 1590_._228_._peg_._1153 | -
rxn06728_c: CMP-N-acetylneuraminate:alpha-N-acetylneuraminyl-2,3-beta-D-galactoside alpha-2,8-N-acetylneuraminyltransferase | CMP-N-acetylneuraminate + alpha-N-Acetylneuraminyl-2,3-beta-D-galactosyl-R <=> CMP + H+ + alpha-N-Acetylneuraminyl-2,8-alpha-N-acetylneuraminyl-2,3-beta-D- galactosyl-R | cytosol | 2.4.99.8 | 1590_._228_._peg_._1417 | -
rxn10306_c: isohexadecanoyl-lipoteichoic acid synthesis (n=24), linked, glucose substituted | 24 UDP-glucose + Isohexadecanoyllipoteichoic acid (n=24), linked, unsubstituted <=> 24 UDP + Isohexadecanoyllipoteichoic acid (n=24), linked, glucose substituted | cytosol | 2.4.1.52 | 1590_._228_._peg_._2352 or 1590_._228_._peg_._2357 or 1590_._228_._peg_._2358 or 1590_._228_._peg_._2360 | -
rxn02391_c: Lysolecithin 2,3-acylmutase | 3-Lysolecithin <=> 2-Lysolecithin | cytosol | 5.4.1.1 | 1590_._228_._peg_._186 | -
rxn06322_c: ADP:alpha-D-aldose-1-phosphate adenylyltransferase | ADP + beta-L-Aldose 1-phosphate <=> Phosphate + H+ + ADP-aldose | cytosol | 2.7.7.36 | 1590_._228_._peg_._2408 | -
rxn10223_c: isopentadecanoyl-phosphatidate cytidylyltransferase | CTP + 1,2-diisopentadecanoyl-sn-glycerol 3-phosphate <=> PPi + H+ + CDP-1,2-diisopentadecanoylglycerol | cytosol | 2.7.7.41 | 1590_._228_._peg_._2851 | -
rxn01241_c: Dihydrolipoamide:NAD+ oxidoreductase | NAD + Dihydrolipoamide <=> NADH + H+ + Lipoamide | cytosol | 1.8.1.4 | 1590_._228_._peg_._1886 | -
rxn00608_c: 6-phospho-beta-D-glucosyl-(1->4)-D-glucose 6-phosphoglucohydrolase | H2O + cellobiose 6-phoshate => D-Glucose + D-glucose-6-phosphate | cytosol | 3.2.1.86 | (1590_._228_._peg_._1105 or 1590_._228_._peg_._1106 or 1590_._228_._peg_._2202 or 1590_._228_._peg_._2305 or 1590_._228_._peg_._266) or (1590_._228_._peg_._1105 or 1590_._228_._peg_._1106 or 1590_._228_._peg_._2202 or 1590_._228_._peg_._2305 or 1590_._228_._peg_._266) | -
rxn05447_c: 8-methyl-trans-non-2-enoyl-ACP:NAD+ oxidoreductase (A-specific) | NADH + H+ + 8-methyl-trans-non-2-enoyl-ACP => NAD + 8-methyl-nonanoyl-ACP | cytosol | 1.3.1.0 | 1590_._228_._peg_._1370 | -
rxn05421_c: 8-methyl-nonanoyl-ACP:malonyl-[acyl-carrier-protein] C-acyltransferase (decarboxylating) | Malonyl-acyl-carrierprotein- + 8-methyl-nonanoyl-ACP => CO2 + ACP + 10-methyl-3-oxo-undecanoyl-ACP | cytosol | 2.3.1.0 | (1590_._228_._peg_._1360 or 1590_._228_._peg_._29) and 1590_._228_._peg_._1364 | -
rxn03409_c: Undecaprenyl-diphospho-N-acetylmuramoyl-(N-acetylglucosamine)- | ATP + NH3 + Undecaprenyl-diphospho-N-acetylmuramoyl--N-acetylglucosamine-L-ala-D-glu-meso-2-6-diaminopimeloyl-D-ala-D-ala => ADP + Phosphate + H+ + Undecaprenyl-diphospho-N-acetylmuramoyl-(N-acetylglucosamine)-L-alanyl-D-glutaminyl-meso-2,6-diaminopimeloyl-D-alanyl-D-alanine | cytosol | 6.3.1.2 | 1590_._228_._peg_._583 | -
rxn10052_c: adenylate kinase (Inorganic triphosphate) | AMP + Triphosphate <=> ADP + PPi | cytosol | - | 1590_._228_._peg_._1692 | -
rxn04133_c: rxn04133 | H2O + 5-Hydroxyisourate => CO2 + H+ + Allantoin | cytosol | - | - | -
rxn00231_c: Acetamide amidohydrolase | H2O + Acetamide => NH3 + Acetate | cytosol | 3.5.1.4 | 1590_._228_._peg_._2312 | -
rxn09296_c: hydrogen peroxide reductase (thioredoxin) | H2O2 + trdrd => 2 H2O + trdox | cytosol | 1.11.1.- | Thioredoxin or Thioredoxin or Thioredoxin | -
rxn05464_c: trans-Octodec-2-enoyl-ACP:NAD+ oxidoreductase (A-specific) | NADH + H+ + trans-Octodec-2-enoyl-ACP => NAD + Octodecanoyl-ACP | cytosol | 1.3.1.0 | 1590_._228_._peg_._1370 | -
rxn06759_c: rxn06759 | CMP-N-acetylneuraminate + GM1 <=> CMP + H+ + GD1b | cytosol | 2.4.99.8 | 1590_._228_._peg_._1417 | -
rxn08307_c: CDP-diacylglycerol synthetase (n-C14:0) | CTP + 1,2-ditetradecanoyl-sn-glycerol 3-phosphate <=> PPi + H+ + CDP-1,2-ditetradecanoylglycerol | cytosol | 2.7.7.41 | 1590_._228_._peg_._2851 | -
rxn00905_c: 2-dehydropantoate formaldehyde-lyase (3-methyl-2-oxobutanoate-forming) | 2-Dehydropantoate <=> Formaldehyde + 3-Methyl-2-oxobutanoate | cytosol | 2.1.2.11, 4.1.2.12 | 1590_._228_._peg_._1053 | -
rxn03618_c: formaldehyde:NAD+ oxidoreductase (mycothiol-formylating) | NAD + Formaldehyde + Mycothiol <=> NADH + H+ + S-Formylmycothiol | cytosol | 1.2.1.-, 1.2.1.66 | 1590_._228_._peg_._696 | -
rxn11584_c: rxn11584 | H2O + Aryl dialkyl phosphate <=> H+ + Phenol + Dialkyl phosphate | cytosol | 3.1.8.1 | 1590_._228_._peg_._82 | -
rxn12224_c: 2-octaprenyl-6-methoxyphenol hydroxylase | O2 + 2-Octaprenyl-6-methoxyphenol => H2O + 2-Octaprenyl-6-methoxy-1,4-benzoquinone | cytosol | - | - | -
rxn08850_c: Lysophospholipase L2 (2-acylglycerophosphoglycerol, n-C18:0) | H+ + ocdca + Glycerophosphoglycerol => H2O + 2-Acyl-sn-glycero-3-phosphoglycerol octadecanoyl | cytosol | 3.1.1.5 | - | -
rxn09142_c: Phospholipase A1 (phosphatidylglycerol, n-C18:0) (periplasm) | H+ + ocdca + 2-Acyl-sn-glycero-3-phosphoglycerol octadecanoyl => H2O + Phosphatidylglycerol dioctadecanoyl | cytosol | 3.1.1.32 | - | -
rxn10336_c: stearoyl-cardiolipin synthase | 2 Phosphatidylglycerol dioctadecanoyl => Glycerol + Stearoylcardiolipin (B. subtilis) | cytosol | - | - | -
rxn08843_c: Lysophospholipase L2 (2-acylglycerophosphoethanolamine, n-C18:0) | H+ + Glycerophosphoethanolamine + ocdca => H2O + 2-Acyl-sn-glycero-3-phosphoethanolamine (n-C18:0) | cytosol | 3.1.1.5 | - | -
rxn09135_c: Phospholipase A1 (phosphatidylethanolamine, n-C18:0) (periplasm) | H+ + ocdca + 2-Acyl-sn-glycero-3-phosphoethanolamine (n-C18:0) => H2O + phosphatidylethanolamine dioctadecanoyl | cytosol | 3.1.1.32 | - | -
rxn10197_c: TECA4S | H2O + 30 UDP-glucose + 30 UDP-N-acetyl-D-galactosamine => 30 UDP + 30 H+ + 30 UMP + tcam | cytosol | - | - | -
rxn00137_c: Adenosine 3',5'-bisphosphate 3'-phosphohydrolase | H2O + Adenosine 3-5-bisphosphate => Phosphate + AMP | cytosol | 3.1.3.7 | - | -
rxn12225_c: 2-octaprenylphenol hydroxylase | O2 + 2 2-Octaprenylphenol => 2 2-Octaprenyl-6-hydroxyphenol | cytosol | - | - | -
rxn10192_c: CDP-glycerol:poly(glycerophosphate) glycerophosphotransferase | 45 CDPglycerol + N-Acetyl-beta-D-mannosaminyl-1,4-N-acetyl-D- glucosaminyldiphosphoundecaprenol => 45 CMP + 45 H+ + Prenol-45n teichoic acid | cytosol | 2.7.8.12 | - | -
rxn10193_c: Poly(glycerol-phosphate) alpha-glucosyltransferase | 45 UDP-glucose + Prenol-45n teichoic acid <=> 45 UDP + Prenol-45n teichoic acid-glucose substituted | cytosol | 2.4.1.52 | 1590_._228_._peg_._2352 or 1590_._228_._peg_._2357 or 1590_._228_._peg_._2358 or 1590_._228_._peg_._2360 | -
rxn10191_c: D-alanine-poly(phosphoribitol) ligase | 45 ATP + 45 D-Alanine + Prenol-45n teichoic acid => 45 PPi + 45 AMP + 90 H+ + Prenol-45n teichoic acid-alanine substituted | cytosol | 6.1.1.13 | 1590_._228_._peg_._2878 and 1590_._228_._peg_._2879 and 1590_._228_._peg_._2881 | -
rxn11944_c: Methyltransferase | S-Adenosyl-L-methionine + Tetrahydropteroyltri-L-glutamate => S-Adenosyl-homocysteine + H+ + 5-Methyltetrahydropteroyltri-L-glutamate | cytosol | 2.1.1.- | 1590_._228_._peg_._2405 or 1590_._228_._peg_._379 | -
rxn06372_c: S-Adenosyl-L-methionine:unsaturated-phospholipid methyltransferase (methenylating) | S-Adenosyl-L-methionine + Phospholipid olefinic fatty acid <=> S-Adenosyl-homocysteine + H+ + Phospholipid methylene fatty acid | cytosol | 2.1.1.16 | 1590_._228_._peg_._899 | -
rxn13661_c: S-adenosylmethione:2-demthylmenaquinone methyltransferase (menaquinone 7) | S-Adenosyl-homocysteine + H+ + Menaquinone 7 => S-Adenosyl-L-methionine + 2dmmq7 | cytosol | - | - | -
rxn05267_c: 1,4-dihydroxy-2-naphthoate octaprenyltransferase | NADH + CO2 + PPi + H+ + 2dmmq7 => NAD + 1-4-Dihydroxy-2-naphthoate + all-trans-Heptaprenyl diphosphate | cytosol | - | - | -
rxn12158_c: ADP:alpha-D-aldose-1-phosphate adenylyltransferase | ADP + Glucose-1-phosphate <=> Phosphate + ADPglucose | cytosol | 2.7.7.36 | 1590_._228_._peg_._2408 | -
rxn08615_c: glycogen synthase (ADPGlc) | ADPglucose + glycogen(n-1) <=> ADP + Glycogen | cytosol | 2.4.1.21 | 1590_._228_._peg_._2633 or 1590_._228_._peg_._2634 | -
rxn05740_c: 1,4-alpha-glucan-branching enzyme | Phosphate + Glycogen <=> Glucose-1-phosphate + glycogen(n-1) | cytosol | - | 1590_._228_._peg_._2635 | -
rxn06672_c: biotin-carboxyl-carrier-protein:carbon-dioxide ligase (ADP-forming) | ATP + H2CO3 + Holo-[carboxylase] <=> ADP + Phosphate + H+ + Carboxybiotin-carboxyl-carrier protein | cytosol | 6.3.4.14 | (1590_._228_._peg_._1367 or 1590_._228_._peg_._31) and (1590_._228_._peg_._1506 or 1590_._228_._peg_._219) | -
rxn06673_c: Acetyl-CoA:carbon-dioxide ligase (ADP-forming) | Acetyl-CoA + Carboxybiotin-carboxyl-carrier protein => Malonyl-CoA + Holo-[carboxylase] | cytosol | 6.4.1.2 | (1590_._228_._peg_._1368 or 1590_._228_._peg_._32) and (1590_._228_._peg_._1369 or 1590_._228_._peg_._33) | -